Methylglyoxal Metabolism in an organism or community that the file does not name
Subsystem of iThom (maureencarey/paradigm), a genome-scale metabolic model of an organism or community that the file does not name. It holds 3 reactions and 1 gene.
The model file names no subsystems; reactions are grouped by the subsystem or pathway that their identifiers have in BiGG, VMH, KEGG or MetaCyc, so a group may be only a fragment of its pathway.

1. L-Lactaldehyde:NADP+ 1-oxidoreductase (LALDO3), EC 1.2.1.49, 1.1.1.283
   H+ + Methylglyoxal + NADPH → L-Lactaldehyde + NADP+  (cytoplasm)

2. Hydroxyacylglutathione hydrolase (GLYOX), EC 3.1.2.6
   H2O + (R)-S-Lactoylglutathione → Reduced glutathione + H+ + D-Lactate  (cytoplasm)
   Genes: THOM_2773

3. Aldose reductase (methylglyoxal) (ALR2), EC 1.1.1.-
   H+ + Methylglyoxal + NADPH → Acetol cytosol + NADP+  (cytoplasm)